Cysteine and methionine metabolism in Lactobacillus acetotolerans
Subsystem of Lactobacillus acetotolerans strain UBA4829 (Tjmoutinho/Lactobacillus), a genome-scale metabolic model of Lactobacillus acetotolerans. It holds 4 reactions and 6 genes.
The model file names no subsystems; reactions are grouped by the subsystem or pathway that their identifiers have in BiGG, VMH, KEGG or MetaCyc, so a group may be only a fragment of its pathway.

- H2O + 5-Methylthioadenosine <=> Adenine + 5-Methylthio-D-ribose in the cytosol. Methylthioadenosine methylthioribohydrolase (EC 3.2.2.16, 3.2.2.9), encoded by 1600_._19_._peg_._1264 and 1600_._19_._peg_._1264.
- H2O + S-Adenosyl-homocysteine <=> Adenine + S-Ribosylhomocysteine in the cytosol. S-Adenosyl-L-homocysteine homocysteinylribohydrolase (EC 3.2.2.9), encoded by 1600_._19_._peg_._1264 and 1600_._19_._peg_._1264.
- H2O + ATP + L-Methionine => Phosphate + PPi + S-Adenosyl-L-methionine + H+ in the cytosol. ATP:L-methionine S-adenosyltransferase (EC 2.5.1.6), encoded by 1600_._19_._peg_._1176.
- NAD + 3-Mercaptolactate <=> NADH + H+ + Mercaptopyruvate in the cytosol. 3-Mercaptolactate:NAD+ oxidoreductase (EC 1.1.1.27), encoded by 1600_._19_._peg_._1148 or 1600_._19_._peg_._1374 or 1600_._19_._peg_._278 or 1600_._19_._peg_._843.